# Phosphatidylcholine/Phosphatidylethanolamine Biosynthesis PC(i-17:0/20:4(8Z,11Z,14Z,17Z)) | PE(i-17:0/20:4(8Z,11Z,14Z,17Z)) (SMP0100195, PW101222)

Organism: Caenorhabditis elegans
Category: Metabolic

## Description
Phosphatidylcholines (PC) are a class of phospholipids that incorporate a phosphocholine headgroup into a diacylglycerol backbone. They are the most abundant phospholipid in eukaryotic cell membranes and has both structural and signalling roles. In eukaryotes, there exist two phosphatidylcholine biosynthesis pathways: the Kennedy pathway and the methylation pathway. The Kennedy pathway begins with the direct phosphorylation of free choline into phosphocholine followed by conversion into CDP-choline and subsequently phosphatidylcholine. It is the major synthesis route in animals. In the visualization, all enzymes that are dark green in colour are membrane-localized. The first reaction of the Kennedy pathway involves the cytosol-localized enzyme choline/ethanolamine kinase catalyzing the conversion of choline into phosphocholine. Second, choline-phosphate cytidylyltransferase, localized to the endoplasmic reticulum membrane, catalyzes the conversion of phosphocholine to CDP-choline. Last, choline/ethanolaminephosphotransferase catalyzes phosphatidylcholine biosynthesis from CDP-choline. It requires either magnesium or manganese ions as cofactors. A parallel Kennedy pathway forms phosphatidylethanolamine from ethanolamine. Phosphatidylethanolamines (PE) are a class of phospholipids that incorporate a phosphoric acid headgroup into a diacylglycerol backbone. They are the second most abundant phospholipid in eukaryotic cell membranes, and contrary to phosphatidylcholine, they are concentrated with phosphatidylserine in the cell membrane's inner leaflet. Phosphatidylethanolamine is also synthesized from phosphatidylserine at the mitochondrial inner membrane by phosphatidylserine decarboxylase. Phosphatidylserine, itself, is synthesized using a base-exchange reaction with phosphatidylcholine. This reaction is catalyzed by phosphatidylserine synthase which is located in the endoplasmic reticulum membrane.

## Proteins
PhosphatidylSerine SYnthase (pssy-1, Q09643); Phosphocholine CYtidylylTransferase (pcyt-2.1, X5LPX5); Putative choline-phosphate cytidylyltransferase (pcyt-1, P49583); Phosphatidylserine decarboxylase proenzyme, mitochondrial (psd-1, Q10949); Choline/EthanolaminePhosphoTransferase (cept-1, G5EC09); Putative choline kinase B3 (ckb-3, P46560)

## Metabolites
Adenosine diphosphate; Adenosine triphosphate; CDP-Choline; CDP-Ethanolamine; Carbon dioxide; Choline; Cytidine monophosphate; Cytidine triphosphate; DG(i-17:0/20:4(8Z,11Z,14Z,17Z)/0:0); Ethanolamine; Hydrogen Ion; L-Serine; O-Phosphoethanolamine; PC(i-17:0/20:4(8Z,11Z,14Z,17Z)); PE(i-17:0/20:4(8Z,11Z,14Z,17Z)); PS(i-17:0/20:4(8Z,11Z,14Z,17Z)); Phosphorylcholine; Pyrophosphate

## Reactions
1. Ethanolamine + Adenosine triphosphate => Adenosine diphosphate + Hydrogen Ion + O-Phosphoethanolamine; enzyme: Putative choline kinase B3 (ckb-3); EC 2.7.1.82
2. Cytidine triphosphate + O-Phosphoethanolamine => CDP-Ethanolamine + Pyrophosphate; enzyme: Phosphocholine CYtidylylTransferase (pcyt-2.1); EC 2.7.7.14
3. CDP-Ethanolamine + DG(i-17:0/20:4(8Z,11Z,14Z,17Z)/0:0) => Cytidine monophosphate + PE(i-17:0/20:4(8Z,11Z,14Z,17Z)); enzyme: Choline/EthanolaminePhosphoTransferase (cept-1)
4. Transport: PE(i-17:0/20:4(8Z,11Z,14Z,17Z)) [Endoplasmic Reticulum Membrane] => PE(i-17:0/20:4(8Z,11Z,14Z,17Z)) [Mitochondrial Inner Membrane]
5. Transport: PS(i-17:0/20:4(8Z,11Z,14Z,17Z)) [Endoplasmic Reticulum Membrane] => PS(i-17:0/20:4(8Z,11Z,14Z,17Z)) [Mitochondrial Inner Membrane]
6. PS(i-17:0/20:4(8Z,11Z,14Z,17Z)) => PE(i-17:0/20:4(8Z,11Z,14Z,17Z)) + Carbon dioxide; enzyme: Phosphatidylserine decarboxylase proenzyme, mitochondrial (psd-1)
7. Choline + Adenosine triphosphate => Adenosine diphosphate + Phosphorylcholine; enzyme: Putative choline kinase B3 (ckb-3)
8. Cytidine triphosphate + Phosphorylcholine => CDP-Choline + Pyrophosphate; enzyme: Putative choline-phosphate cytidylyltransferase (pcyt-1); EC 2.7.7.15
9. DG(i-17:0/20:4(8Z,11Z,14Z,17Z)/0:0) + CDP-Choline => Cytidine monophosphate + Hydrogen Ion + PC(i-17:0/20:4(8Z,11Z,14Z,17Z)); enzyme: Choline/EthanolaminePhosphoTransferase (cept-1)
10. L-Serine + PC(i-17:0/20:4(8Z,11Z,14Z,17Z)) => Choline + PS(i-17:0/20:4(8Z,11Z,14Z,17Z)); enzyme: PhosphatidylSerine SYnthase (pssy-1); EC 2.7.8.-

## References
PMID 28978773, PMID 26121959